One subsystem of FNED7-bin-9_model_KBase_model (celawson87/reverseEcology), a genome-scale metabolic model of an organism or community that the file does not name: 11 reactions and 4 genes.
The model file names no subsystems; reactions are grouped by the subsystem or pathway that their identifiers have in BiGG, VMH, KEGG or MetaCyc, so a group may be only a fragment of its pathway.

1. Hexanoyl-CoA:acetyl-CoA C-acyltransferase, EC 2.3.1.16
   Acetyl-CoA + Hexanoyl-CoA <=> CoA + 3-Oxooctanoyl-CoA  (cytosol_0)
   Genes: FNED7-bin-9.genome.CDS.2302 or FNED7-bin-9.genome.CDS.1438

2. (S)-Hydroxydecanoyl-CoA hydro-lyase, EC 4.2.1.17, 4.2.1.74
   (S)-Hydroxydecanoyl-CoA <=> H2O + (2E)-Decenoyl-CoA  (cytosol_0)
   Genes: FNED7-bin-9.genome.CDS.1456 or FNED7-bin-9.genome.CDS.2276

3. (S)-3-Hydroxydodecanoyl-CoA hydro-lyase, EC 4.2.1.17, 4.2.1.74
   (S)-3-Hydroxydodecanoyl-CoA <=> H2O + (2E)-Dodecenoyl-CoA  (cytosol_0)
   Genes: FNED7-bin-9.genome.CDS.1456 or FNED7-bin-9.genome.CDS.2276

4. (S)-3-Hydroxyhexadecanoyl-CoA hydro-lyase, EC 4.2.1.17, 4.2.1.74
   (S)-3-Hydroxyhexadecanoyl-CoA <=> H2O + (2E)-Hexadecenoyl-CoA  (cytosol_0)
   Genes: FNED7-bin-9.genome.CDS.1456 or FNED7-bin-9.genome.CDS.2276

5. Octanoyl-CoA:acetyl-CoA C-acyltransferase, EC 2.3.1.16
   Acetyl-CoA + Octanoyl-CoA <=> CoA + 3-Oxodecanoyl-CoA  (cytosol_0)
   Genes: FNED7-bin-9.genome.CDS.2302 or FNED7-bin-9.genome.CDS.1438

6. myristoyl-CoA:acetylCoA C-myristoyltransferase, EC 2.3.1.155, 2.3.1.16
   Acetyl-CoA + Myristoyl-CoA <=> CoA + 3-Oxopalmitoyl-CoA  (cytosol_0)
   Genes: FNED7-bin-9.genome.CDS.1438 or FNED7-bin-9.genome.CDS.2302

7. (S)-Hydroxyoctanoyl-CoA hydro-lyase, EC 4.2.1.17, 4.2.1.74
   (S)-Hydroxyoctanoyl-CoA <=> H2O + (2E)-Octenoyl-CoA  (cytosol_0)
   Genes: FNED7-bin-9.genome.CDS.1456 or FNED7-bin-9.genome.CDS.2276

8. Decanoyl-CoA:acetyl-CoA C-acyltransferase, EC 2.3.1.16
   Acetyl-CoA + Decanoyl-CoA <=> CoA + 3-Oxododecanoyl-CoA  (cytosol_0)
   Genes: FNED7-bin-9.genome.CDS.1438 or FNED7-bin-9.genome.CDS.2302

9. butanoyl CoA acetyl CoA C butanoyltransferase, EC 2.3.1.16, 2.3.1.9
   Acetyl-CoA + Butyryl-CoA <=> CoA + 3-Oxohexanoyl-CoA  (cytosol_0)
   Genes: FNED7-bin-9.genome.CDS.1438 or FNED7-bin-9.genome.CDS.2302

10. (S)-3-Hydroxytetradecanoyl-CoA hydro-lyase, EC 4.2.1.17, 4.2.1.74
   (S)-3-Hydroxytetradecanoyl-CoA <=> H2O + (2E)-Tetradecenoyl-CoA  (cytosol_0)
   Genes: FNED7-bin-9.genome.CDS.2276 or FNED7-bin-9.genome.CDS.1456

11. Lauroyl-CoA:acetyl-CoA C-acyltransferase, EC 2.3.1.16
   Acetyl-CoA + Lauroyl-CoA <=> CoA + 3-Oxotetradecanoyl-CoA  (cytosol_0)
   Genes: FNED7-bin-9.genome.CDS.1438 or FNED7-bin-9.genome.CDS.2302

Genes: FNED7-bin-9.genome.CDS.2302, FNED7-bin-9.genome.CDS.1438, FNED7-bin-9.genome.CDS.1456, FNED7-bin-9.genome.CDS.2276

Subsystem: Fatty acid elongation